A KEGG organism pathway
Organism: Cobetia sp. D5 (Prokaryotes > Bacteria > other Gammaproteobacteria > Cobetia)
Derived from the reference map by orthology, which does not show that the pathway is active here.
Only part of this genome's gene assignments is listed here.

## Interactions and regulation (reference wiring, genes placed by orthology)
Key: -> activation, -| inhibition, => induced expression, =| repressed expression, --- binding, -+- dissociation, ..> indirect effect, -/- lost interaction, ... state change.
Orthophosphate is linked to the complex of pstA + U0O11_17330 [pstS] (relation type not given)
Molybdate is linked to modA (relation type not given)
L-Amino acid is linked to U0O11_00300 [aapP] (relation type not given)
S-Methyl-L-cysteine is linked to U0O11_05425 [yxeN] (relation type not given)
Lipopolysaccharide is linked to the complex of lptB + lptG + lptF (relation type not given)
Heme is linked to the complex of ccmA + ccmB (relation type not given)
Maltose/Maltodextrin is linked to ugpC (relation type not given)
Betaine/Choline/L-Proline is linked to U0O11_01130 [proX]/U0O11_08140 [proX] (relation type not given)
Galactose oligosaccharide/Cyclomaltodextrin/Maltodextrin is linked to ugpC (relation type not given)
L-Valine/L-Leucine/L-Isoleucine is linked to U0O11_15135 [livM] (relation type not given)
Mannitol/D-Sorbitol is linked to the complex of ugpC + U0O11_05690 [smoG] (relation type not given)
Urea is linked to the complex of urtE + urtD + urtC + urtB + urtA (relation type not given)
Oligopeptide is linked to oppB (relation type not given)
alpha,alpha-Trehalose/Maltose is linked to the complex of ugpC + U0O11_06555 [thuF] (relation type not given)
Phospholipid is linked to the complex of mlaE + U0O11_03475 [mlaC] + mlaD (relation type not given)
Coelichelin/Fe-enterobactin is linked to U0O11_00610 [fepC] (relation type not given)
AI-2/D-Ribose/D-Xylose is linked to the complex of rbsC + rbsB (relation type not given)
sn-Glycerol 3-phosphate is linked to the complex of ugpE + ugpB (relation type not given)
Glycerol is linked to U0O11_05820 [glpT] (relation type not given)

## Genes
U0O11_15135: branched-chain amino acid ABC transporter permease [K01998]
U0O11_01130: ABC transporter substrate-binding protein [K02002]
U0O11_08140: glycine betaine ABC transporter substrate-binding protein [K02002]
modA (U0O11_14355): molybdate transport system substrate-binding protein [K02020]
pstA (U0O11_02725): phosphate transport system permease protein [K02038]
pstA (U0O11_17320): phosphate transport system permease protein [K02038]
U0O11_17330: phosphate ABC transporter substrate-binding protein [K02040]
mlaE (U0O11_03465): phospholipid/cholesterol/gamma-HCH transport system permease protein [K02066]
mlaD (U0O11_03470): phospholipid/cholesterol/gamma-HCH transport system substrate-binding protein [K02067]
ccmA (U0O11_01805): heme exporter protein A [K02193; EC 7.6.2.5]
ccmB (U0O11_01810): heme exporter protein B [K02194]
ccmD (U0O11_01820): heme exporter protein D [K02196]
ugpB (U0O11_03115): sn-glycerol 3-phosphate transport system substrate-binding protein [K05813]
ugpE (U0O11_03105): sn-glycerol 3-phosphate transport system permease protein [K05815]
rbsD (U0O11_09000): D-ribose pyranase [K06726; EC 5.4.99.62]
lptB (U0O11_03430): lipopolysaccharide export system ATP-binding protein [K06861; EC 7.5.2.5]
lptF (U0O11_01380): lipopolysaccharide export system permease protein [K07091]
U0O11_03475: ABC transporter substrate-binding protein [K07323]
ftsX (U0O11_15940): cell division transport system permease protein [K09811]
ftsE (U0O11_15945): cell division transport system ATP-binding protein [K09812]
U0O11_00300: amino acid ABC transporter ATP-binding protein [K09972; EC 7.4.2.1]
ugpC (U0O11_05695): multiple sugar transport system ATP-binding protein [K10111; EC 7.5.2.-]
ugpC (U0O11_06540): multiple sugar transport system ATP-binding protein [K10111; EC 7.5.2.-]
U0O11_05690: carbohydrate ABC transporter permease [K10229]
U0O11_06555: sugar ABC transporter permease [K10237]
rbsB (U0O11_09015): ribose transport system substrate-binding protein [K10439]
rbsC (U0O11_09010): ribose transport system permease protein [K10440]
lptG (U0O11_01385): lipopolysaccharide export system permease protein [K11720]
urtA (U0O11_11210): urea transport system substrate-binding protein [K11959]
urtB (U0O11_11205): urea transport system permease protein [K11960]
urtC (U0O11_11200): urea transport system permease protein [K11961]
urtD (U0O11_11195): urea transport system ATP-binding protein [K11962]
urtE (U0O11_11190): urea transport system ATP-binding protein [K11963]
yejB (U0O11_07715): microcin C transport system permease protein [K13894]
oppB (U0O11_16005): oligopeptide transport system permease protein [K15581]
cydC (U0O11_02470): thiol reductant ABC exporter subunit CydC [K16012]
cydD (U0O11_02475): ATP-binding cassette, subfamily C, bacterial CydD [K16013]
cydD (U0O11_09970): ATP-binding cassette, subfamily C, bacterial CydD [K16013]
U0O11_05425: amino acid ABC transporter permease [K16962]
U0O11_05820: ABC transporter ATP-binding protein [K17325]
U0O11_00610: ABC transporter ATP-binding protein [K23188; EC 7.2.2.17, 7.2.2.-]

The pathway described above: ABC transporters - Cobetia sp. D5
KEGG pathway cobd02010
Class: Environmental Information Processing > Membrane transport
